Amino sugar and nucleotide sugar metabolism in an organism or community that the file does not name
Subsystem of bin12.fa_assembly.RAST.mdl (vicru93/Community-scale-metabolic-modelling-in-AD), a genome-scale metabolic model of an organism or community that the file does not name. It holds 7 reactions and 7 genes.
The model file names no subsystems; reactions are grouped by the subsystem or pathway that their identifiers have in BiGG, VMH, KEGG or MetaCyc, so a group may be only a fragment of its pathway.

- Acetyl-CoA + D-Glucosamine1-phosphate -> CoA + H+ + N-Acetyl-D-glucosamine1-phosphate in the cytosol. Acetyl-CoA:D-glucosamine-1-phosphate N-acetyltransferase (EC 2.3.1.157), encoded by bin12.fa_assembly.RAST.CDS.139. Rhea 13728; KEGG R05332; MetaNetX MNXR109490, MNXR138455.
- UTP + N-Acetyl-D-glucosamine1-phosphate -> PPi + UDP-N-acetylglucosamine in the cytosol. UTP:N-acetyl-alpha-D-glucosamine-1-phosphate uridylyltransferase (EC 2.7.7.23), encoded by bin12.fa_assembly.RAST.CDS.139. Rhea 13510, 13512; KEGG R00416; MetaNetX MNXR138899, MNXR106519.
- H2O + UDP-N-acetylglucosamine -> UDP + N-Acetyl-D-mannosamine in the cytosol. UDP-N-acetyl-D-glucosamine 2-epimerase (EC 5.1.3.14, 3.2.1.183), encoded by bin12.fa_assembly.RAST.CDS.66 and bin12.fa_assembly.RAST.CDS.66_mRNA. Rhea 30686; KEGG R00414; MetaNetX MNXR105025.
- UDP-N-acetylglucosamine <-> UDP-N-acetyl-D-mannosamine in the cytosol. UDP-N-acetyl-D-glucosamine 2-epimerase (EC 5.1.3.14), encoded by bin12.fa_assembly.RAST.CDS.66 and bin12.fa_assembly.RAST.CDS.66_mRNA. Rhea 17216; KEGG R00420; MetaNetX MNXR141025, MNXR105024.
- H2O + 2 NAD + UDP-N-acetylglucosamine <-> 2 NADH + 3 H+ + UDP-N-acetyl-D-glucosaminouronate in the cytosol. UDP-N-acetyl-D-glucosamine:NAD+ 6-oxidoreductase (EC 1.1.1.136), encoded by bin12.fa_assembly.RAST.CDS.2444 and bin12.fa_assembly.RAST.CDS.2444_mRNA. Rhea 13326, 13328; KEGG R00421; MetaNetX MNXR106521, MNXR138973.
- UDP-N-acetylglucosamine -> UDP-N-acetyl-D-galactosamine in the cytosol. UDP-N-acetyl-D-glucosamine 4-epimerase (EC 5.1.3.2, 5.1.3.7), no gene assigned. KEGG R00418; MetaNetX MNXR105027.
- D-Glucosamine1-phosphate <-> D-Glucosamine phosphate in the cytosol. D-Glucosamine 1-phosphate 1,6-phosphomutase (EC 5.4.2.10), encoded by bin12.fa_assembly.RAST.CDS.140_mRNA and bin12.fa_assembly.RAST.CDS.140. Rhea 23427; KEGG R02060; MetaNetX MNXR102526.